Fatty Acid Degradation in an organism or community that the file does not name
Subsystem of SRR9222313.asm1 (Gibbons-Lab/2021_microbiome_course_data), a genome-scale metabolic model of an organism or community that the file does not name. It holds 3 reactions and 1 gene.
The model file names no subsystems; reactions are grouped by the subsystem or pathway that their identifiers have in BiGG, VMH, KEGG or MetaCyc, so a group may be only a fragment of its pathway.

reaction | equation | compartment | EC | gene rule | PMID
ACOAD2: Acyl-CoA dehydrogenase (hexanoyl-CoA) | H+ + Trans-Hex-2-enoyl-CoA + NADH ⇌ Hexanoyl-CoA (n-C6:0CoA) + NAD+ | cytosol | 1.3.1.44 | - | -
FACOAL140: Fatty acid  CoA ligase  tetradecanoate | ATP + CoA + Tetradecanoate (n-C14:0) → AMP + Diphosphate + Tetradecanoyl-CoA (n-C14:0CoA) | cytosol | - | k141_25_44 | -
ACOAD6: Acyl-CoA dehydrogenase (tetradecanoyl-CoA) | NAD+ + Tetradecanoyl-CoA (n-C14:0CoA) ⇌ H+ + NADH + Trans-Tetradec-2-enoyl-CoA | cytosol | 1.3.99.3 | - | -